One subsystem of Path2Models BMID000000141013, a genome-scale metabolic model of Yersinia pestis bv. Antiqua (strain Antiqua): 16 reactions and 28 genes.
The model assigns no subsystems; reactions are grouped by the KEGG pathway of their KEGG reaction, so a group may be only a fragment of its pathway. Arrows are two-way because the pipeline did not curate directions.

1. O3-acetyl-L-serine:hydrogen-sulfide 2-amino-2-carboxyethyltransferase, EC 2.5.1.47, 2.5.1.49, 2.5.1.65, 4.2.99.8
   acetate + L-cysteine zwitterion <=> O-acetyl-L-serine zwitterion + hydrogen sulfide  (intracellular)
   Genes: YPA_2182 or YPA_2200 or YPA_2642 or YPA_4106 or MetaCyc_GHZU_2236_MONOMER or MetaCyc_GHZU_2254_MONOMER
   KEGG R00897

2. acetyl-CoA:L-serine O-acetyltransferase, EC 2.3.1.30
   CoA + O-acetyl-L-serine zwitterion <=> acetyl-CoA(4-) + L-serine  (intracellular)
   Genes: YPA_3473 or MetaCyc_GHZU_3548_MONOMER
   KEGG R00586

3. O4-succinyl-L-homoserine:hydrogen sulfide S-(3-amino-3-carboxypropyl)transferase, EC 2.5.1.-, 2.5.1.48, 4.2.99.9
   O-succinyl-L-homoserinate(1-) + hydrogen sulfide <=> homocysteine zwitterion + succinate(2-)  (intracellular)
   Genes: YPA_0263
   KEGG R01288

4. Taurine, 2-oxoglutarate:O2 oxidoreductase (sulfite-forming), EC 1.14.11.17
   CO(2) + ammonioacetaldehyde + succinate(2-) + HSO(3)(-) <=> 2-oxoglutarate + taurine + dioxygen  (intracellular)
   Genes: YPA_3287 or MetaCyc_GHZU_3357_MONOMER
   KEGG R05320

5. alkanesulfonate, reduced-FMN:oxygen oxidoreductase, EC 1.14.14.5
   2 H(+) + H2O + aldehyde + flavin mononucleotide + HSO(3)(-) <=> FMNH2 + dioxygen + an alkanesulfonate  (intracellular)
   Genes: MetaCyc_GHZU_3728_MONOMER
   KEGG R07210

6. hydrogen-sulfide:NADP+ oxidoreductase, EC 1.8.1.2, 1.8.2.2
   3 H2O + 3 NADP(+) + hydrogen sulfide <=> 3 H(+) + 3 NADPH + HSO(3)(-)  (intracellular)
   Genes: YPA_2869 or YPA_2870 or MetaCyc_GHZU_2935_MONOMER or MetaCyc_GHZU_2936_MONOMER
   KEGG R00858

7. adenosine 3',5'-bisphosphate,sulfite:oxidized-thioredoxin oxidoreductase (3'-phosphoadenosine-5'-phosphosulfate -forming), EC 1.8.4.8
   H(+) + thioredoxin disulfide + adenosine 3',5'-bisphosphate + HSO(3)(-) <=> thioredoxin + 3'-phosphoadenosine-5'-phosphosulfate  (intracellular)
   Genes: YPA_2867 or YPA_2868 or MetaCyc_GHZU_2935_MONOMER or MetaCyc_GHZU_2936_MONOMER or MetaCyc_GHZU_2933_MONOMER
   KEGG R02021

8. ATP:adenylylsulfate 3'-phosphotransferase, EC 2.7.1.25
   H(+) + 3'-phosphoadenosine-5'-phosphosulfate + ADP <=> adenosine 5'-phosphosulfate + ATP  (intracellular)
   Genes: YPA_2779 or YPA_0079 or MetaCyc_GHZU_2845_MONOMER
   KEGG R00509

9. ATP:sulfate adenylyltransferase, EC 2.7.7.4
   H(+) + ATP + sulfate <=> diphosphate(3-) + adenosine 5'-phosphosulfate  (intracellular)
   Genes: YPA_2777 or YPA_2778 or MetaCyc_GHZU_2843_MONOMER or MetaCyc_GHZU_2844_MONOMER
   KEGG R00529

10. 3'-Phospho-5'-adenylyl sulfate 3'-phosphohydrolase, EC 3.1.3.7
   H2O + 3'-phosphoadenosine-5'-phosphosulfate <=> adenosine 5'-phosphosulfate + phosphate  (intracellular)
   Genes: YPA_0079 or YPA_2779
   KEGG R00508

11. ADP:sulfate adenylyltransferase, EC 2.7.7.5
   H(+) + sulfate + ADP <=> adenosine 5'-phosphosulfate + phosphate  (intracellular)
   Genes: YPA_2777 or YPA_2778
   KEGG R00530

12. Adenylylsulfate sulfohydrolase, EC 3.6.2.1
   H2O + adenosine 5'-phosphosulfate <=> 2 H(+) + AMP + sulfate  (intracellular)
   Genes: YPA_2777 or YPA_2778
   KEGG R00531

13. Hydrogen-sulfide:ferredoxin oxidoreductase, EC 1.8.7.1
   8 H(+) + 3 reduced ferredoxin + HSO(3)(-) <=> 3 oxidized ferredoxin + 3 H2O + hydrogen sulfide  (intracellular)
   Genes: YPA_2869 or YPA_2870 or MetaCyc_GHZU_2935_MONOMER or MetaCyc_GHZU_2936_MONOMER
   KEGG R00859

14. hydrogen-sulfide:acceptor oxidoreductase, EC 1.8.99.1
   3 H2O + hydrogen sulfide + an oxidized electron acceptor <=> 6 H(+) + AH2 + HSO(3)(-)  (intracellular)
   Genes: YPA_2869 or YPA_2870 or MetaCyc_GHZU_2935_MONOMER or MetaCyc_GHZU_2936_MONOMER
   KEGG R00861

15. thiosulfate:cyanide sulfurtranserase, EC 2.8.1.1
   H(+) + hydrogen cyanide + trioxidosulfanidosulfate(1-) <=> H(+) + isothiocyanic acid + HSO(3)(-)  (intracellular)
   Genes: MetaCyc_GHZU_3417_MONOMER
   KEGG R01931

16. Succinyl-CoA:L-homoserine O-succinyltransferase, EC 2.3.1.46
   CoA + O-succinyl-L-homoserinate(1-) <=> L-homoserine zwitterion + succinyl-CoA(5-)  (intracellular)
   Genes: YPA_0015
   KEGG R01777

Subsystem: Sulfur metabolism